SRR22360822_bin.23 (ParkinsonLab/Chicken_microbiome): UDP-alpha-D-galactose biosynthesis
Organism: an organism or community that the file does not name
3 reactions and 1 gene.

1. UDPglucose 4-epimerase, EC 5.1.3.2
   UDP-glucose ⇌ UDP-galactose  (cytosol)
   Genes: k141_144385_2097_1090
   MetaNetX MNXR105057

2. UDP-N-acetyl-D-glucosamine 4-epimerase, EC 5.1.3.7
   UDP-N-acetylglucosamine ⇌ UDP-N-acetyl-D-galactosamine  (cytosol)
   Genes: k141_144385_2097_1090
   KEGG R00418; MetaNetX MNXR105027

3. dTDPglucose 4-epimerase, EC 5.1.3.2
   dTDPglucose ⇌ dTDP-galactose  (cytosol)
   Genes: k141_144385_2097_1090
   KEGG R02984; MetaNetX MNXR107867